One subsystem of 821.4637 (emmamglass/ProbioticsAndWomensHealth), a genome-scale metabolic model of Phocaeicola vulgatus: 61 reactions and 54 genes.
The model file names no subsystems; reactions are grouped by the subsystem or pathway that their identifiers have in BiGG, VMH, KEGG or MetaCyc, so a group may be only a fragment of its pathway.
The model names genes by KEGG entries, such as ase:ACPL_680. These are probably homologs, not this organism's own genes.

- dCMP + H2O → Phosphate + Deoxycytidine in the cytosol. 5'-Nucleotidase (Dcmp) (EC 3.1.3.-, 3.1.3.5), encoded by ase:ACPL_680 or bvu:BVU_1916 or dun:FDZ78_08885 or bvu:BVU_2605 or bvu:BVU_1839 or psni:NIBR502771_01275 or bvu:BVU_0146.
- Deoxycytidine + H2O + H+ ⇌ Deoxyuridine + NH3 in the cytosol. Deoxycytidine aminohydrolase (EC 3.5.4.14, 3.5.4.5), encoded by bdo:EL88_04720.
- ATP + Deoxyuridine ⇌ ADP + H+ + dUMP in the cytosol. ATP:deoxyuridine 5'-phosphotransferase (EC 2.7.1.21), encoded by bvu:BVU_1836.
- H2O + dUMP → Phosphate + Deoxyuridine in the cytosol. 5'-Nucleotidase (Dump) (EC 3.1.3.5), encoded by ase:ACPL_680 or bvu:BVU_1916 or dun:FDZ78_08885 or bvu:BVU_2605 or bvu:BVU_1839 or psni:NIBR502771_01275 or bvu:BVU_0146.
- Phosphate + Deoxyuridine ⇌ Uracil + deoxyribose-1-phosphate in the cytosol. deoxyuridine:orthophosphate 2-deoxy-D-ribosyltransferase (EC 2.4.2.1, 2.4.2.23, 2.4.2.3), encoded by bvu:BVU_3649 or bvu:BVU_1602.
- Phosphate + Uridine ⇌ Uracil + Ribose 1-phosphate in the cytosol. Uridine:Phosphate Alpha-D-Ribosyltransferase (EC 2.4.2.2, 2.4.2.3), encoded by bvu:BVU_3649.
- Uracil + PRPP → PPi + H+ + UMP in the cytosol. UMP diphosphorylase (EC 2.4.2.9), encoded by sale:EPH95_04835 or bvu:BVU_0977.
- UMP + H2O → Phosphate + Uridine in the cytosol. Rxnqt-4150 (EC 3.1.3.5), encoded by ase:ACPL_680 or bvu:BVU_1916 or dun:FDZ78_08885 or bvu:BVU_2605 or bvu:BVU_1839 or psni:NIBR502771_01275 or bvu:BVU_0146.
- Cytidine + H2O + H+ ⇌ Uridine + NH3 in the cytosol. Cytidine Deaminase (EC 3.5.4.5), encoded by bdo:EL88_04720.
- ITP + Uridine ⇌ H+ + IDP + UMP in the cytosol. ITP:uridine 5'-phosphotransferase (EC 2.7.1.48), encoded by bvu:BVU_1422 or bvu:BVU_2358.
- ITP + Cytidine ⇌ CMP + H+ + IDP in the cytosol. ITP:cytidine 5'-phosphotransferase (EC 2.7.1.48), encoded by bvu:BVU_1422 or bvu:BVU_2358.
- ATP + H+ + UMP ⇌ ADP + UDP in the cytosol. Ump Kinase (EC 2.7.4.14, 2.7.4.22, 2.7.4.4), encoded by eel:EUBELI_01147 or bvu:BVU_1873 or bvu:BVU_1937.
- Uridine + dUTP ⇌ H+ + UMP + dUDP in the cytosol. dUTP:uridine 5'-phosphotransferase (EC 2.7.1.48), encoded by bvu:BVU_1422 or bvu:BVU_2358.
- dGTP + Uridine ⇌ H+ + UMP + dGDP in the cytosol. dGTP:uridine 5'-phosphotransferase (EC 2.7.1.48), encoded by bvu:BVU_1422 or bvu:BVU_2358.
- GTP + Uridine ⇌ GDP + H+ + UMP in the cytosol. GTP:uridine 5'-phosphotransferase (EC 2.7.1.48), encoded by bvu:BVU_1422 or bvu:BVU_2358.
- UTP + Uridine ⇌ UDP + H+ + UMP in the cytosol. UTP:uridine 5'-phosphotransferase (EC 2.7.1.48), encoded by bvu:BVU_1422 or bvu:BVU_2358.
- Uridine + dCTP ⇌ H+ + UMP + dCDP in the cytosol. dCTP:uridine 5'-phosphotransferase (EC 2.7.1.48), encoded by bvu:BVU_1422 or bvu:BVU_2358.
- Uridine + TTP ⇌ H+ + UMP + dTDP in the cytosol. dTTP:uridine 5'-phosphotransferase (EC 2.7.1.48), encoded by bvu:BVU_1422 or bvu:BVU_2358.
- ATP + Uridine ⇌ ADP + H+ + UMP in the cytosol. ATP:uridine 5'-phosphotransferase (EC 2.7.1.48), encoded by bvu:BVU_1422 or bvu:BVU_2358.
- dATP + Uridine ⇌ H+ + UMP + dADP in the cytosol. dATP:uridine 5'-phosphotransferase (EC 2.7.1.48), encoded by bvu:BVU_1422 or bvu:BVU_2358.
- dATP + Cytidine ⇌ CMP + H+ + dADP in the cytosol. dATP:cytidine 5'-phosphotransferase (EC 2.7.1.48), encoded by bvu:BVU_1422 or bvu:BVU_2358.
- dTDP + ATP ⇌ ADP + TTP in the cytosol. Dtdp Phosphotransferase (EC 2.7.4.6), encoded by bvu:BVU_0470.
- TTP + Cytidine ⇌ CMP + H+ + dTDP in the cytosol. dTTP:cytidine 5'-phosphotransferase (EC 2.7.1.48), encoded by bvu:BVU_1422 or bvu:BVU_2358.
- ATP + H+ + dCMP ⇌ dCDP + ADP in the cytosol. Cytidylate Kinase (EC 2.7.4.14, 2.7.4.25), encoded by eel:EUBELI_01147 or bvu:BVU_1937.
- CDP + trdrd ⇌ H2O + dCDP + trdox in the cytosol. 2'-Deoxycytidine diphosphate:oxidized-thioredoxin 2'-oxidoreductase (EC 1.17.4.1), encoded by bvu:BVU_3098 or bvu:BVU_3097 or pbq:C3V37_05905 or bvu:BVU_0003.
- ATP + dCDP ⇌ dCTP + ADP in the cytosol. Dcdp Phosphotransferase (EC 2.7.4.6), encoded by bvu:BVU_0470.
- dCTP + Cytidine ⇌ CMP + H+ + dCDP in the cytosol. dCTP:cytidine 5'-phosphotransferase (EC 2.7.1.48), encoded by bvu:BVU_1422 or bvu:BVU_2358.
- NADPH + H+ + trdox ⇌ NADP + trdrd in the cytosol. Thioredoxin Reductase (Nadph) (EC 1.6.4.5, 1.8.1.9), encoded by taci:TDSAC_0959 or mkr:MKOR_10210 or bvu:BVU_3628 or mhad:B586_13235 or mhad:B586_16720 or tfa:BW733_11380 or goq:ACH46_10195.
- UDP + trdrd ⇌ dUDP + H2O + trdox in the cytosol. 2'-Deoxyuridine 5'-diphosphate:oxidized-thioredoxin (EC 1.17.4.1), encoded by bvu:BVU_3098 or bvu:BVU_3097 or pbq:C3V37_05905 or bvu:BVU_0003.
- ATP + dUDP ⇌ ADP + dUTP in the cytosol. Dudp Phosphotransferase (EC 2.7.4.6), encoded by bvu:BVU_0470.
- dUTP + H2O → dUMP + PPi + 2 H+ in the cytosol. Dutp Pyrophosphatase (EC 3.6.1.19, 3.6.1.23), encoded by bvu:BVU_1409 or bvu:BVU_1146 or bvu:BVU_2575.
- 5-10-Methylenetetrahydrofolate + dUMP → Dihydrofolate + dTMP in the cytosol. 5,10-Methylenetetrahydrofolate:dUMP C-methyltransferase (EC 2.1.1.45), encoded by lbj:LBJ_0746 or bvu:BVU_1950.
- Thymidine + ATP ⇌ dTMP + ADP + H+ in the cytosol. ATP:thymidine 5'-phosphotransferase (EC 2.7.1.21), encoded by bvu:BVU_1836.
- H2O + dTMP → Phosphate + Thymidine in the cytosol. 5'-nucleotidase (dTMP) (EC 3.1.3.35, 3.1.3.5), encoded by ase:ACPL_680 or bvu:BVU_1916 or dun:FDZ78_08885 or bvu:BVU_2605 or bvu:BVU_1839 or psni:NIBR502771_01275 or bvu:BVU_0146.
- H2O + H+ + dCMP ⇌ NH3 + dUMP in the cytosol. Dcmp Aminohydrolase (EC 3.5.4.12), encoded by bvu:BVU_2625.
- dUTP + Cytidine ⇌ CMP + H+ + dUDP in the cytosol. dUTP:cytidine 5'-phosphotransferase (EC 2.7.1.48), encoded by bvu:BVU_1422 or bvu:BVU_2358.
- dGTP + Cytidine ⇌ CMP + H+ + dGDP in the cytosol. dGTP:cytidine 5'-phosphotransferase (EC 2.7.1.48), encoded by bvu:BVU_1422 or bvu:BVU_2358.
- CMP + H2O → Phosphate + Cytidine in the cytosol. Cytidine-5'-Monophosphate Phosphohydrolase (EC 3.1.3.5, 3.1.3.91), encoded by ase:ACPL_680 or bvu:BVU_1916 or dun:FDZ78_08885 or bvu:BVU_2605 or bvu:BVU_1839 or psni:NIBR502771_01275 or bvu:BVU_0146.
- UTP + Cytidine ⇌ UDP + CMP + H+ in the cytosol. UTP:cytidine 5'-phosphotransferase (EC 2.7.1.48), encoded by bvu:BVU_1422 or bvu:BVU_2358.
- ATP + Cytidine ⇌ ADP + CMP + H+ in the cytosol. ATP:cytidine 5'-phosphotransferase (EC 2.7.1.-, 2.7.1.213, 2.7.1.48), encoded by bvu:BVU_1422 or bvu:BVU_2358.
- GTP + Cytidine ⇌ GDP + CMP + H+ in the cytosol. GTP:cytidine 5'-phosphotransferase (EC 2.7.1.-, 2.7.1.48), encoded by bvu:BVU_1422 or bvu:BVU_2358.
- H2CO3 + H2O + 2 ATP + L-Glutamine → Carbamoylphosphate + 2 ADP + Phosphate + L-Glutamate + 2 H+ in the cytosol. CARBPSYN-RXN (EC 6.3.5.5), encoded by bvu:BVU_3998 or bvu:BVU_0410 or haxi:HAALTHF_04080n or bvu:BVU_3997.
- L-Aspartate + Carbamoylphosphate → Phosphate + H+ + N-Carbamoyl-L-aspartate in the cytosol. ASPCARBTRANS-RXN (EC 2.1.3.2), encoded by bvu:BVU_3338 or bvu:BVU_3337.
- N-Carbamoyl-L-aspartate + H+ ⇌ H2O + S-Dihydroorotate in the cytosol. Dihydroorotase (EC 3.5.2.3), encoded by bvu:BVU_2258.
- S-Dihydroorotate + O2 → Orotate + H2O2 in the cytosol. Dihydroorotate Dehydrogenase (Ambiguous) (EC 1.3.3.1, 1.3.98.1), encoded by bvu:BVU_3869 or ldb:Ldb1530.
- NAD + S-Dihydroorotate ⇌ NADH + H+ + Orotate in the cytosol. (S)-Dihydroorotate:Nad+ Oxidoreductase (EC 1.3.1.14, 1.3.3.2), encoded by bvu:BVU_3309 or tsu:Tresu_2513.
- PPi + H+ + Orotidylic acid ⇌ PRPP + Orotate in the cytosol. OPRT (EC 2.4.2.10), encoded by bvu:BVU_0860.
- ATP + CMP + H+ ⇌ CDP + ADP in the cytosol. Cytidylate Kinase (EC 2.7.4.14, 2.7.4.25), encoded by eel:EUBELI_01147 or bvu:BVU_1937.
- ATP + CDP ⇌ ADP + CTP in the cytosol. ATP:CDP phosphotransferase (EC 2.7.4.6), encoded by bvu:BVU_0470.
- Hydracrylic acid + NADP ⇌ 3-Oxopropanoate + NADPH + H+ in the cytosol. 3-Hydroxypropionate:Nadp+ Oxidoreductase (EC 1.1.1.-, 1.1.1.298), encoded by bdo:EL88_05375.
- ATP + UDP ⇌ ADP + UTP in the cytosol. ATP:UDP phosphotransferase (EC 2.7.4.6), encoded by bvu:BVU_0470.
- UTP + H2O + ATP + L-Glutamine → ADP + Phosphate + L-Glutamate + CTP + 2 H+ in the cytosol. CTP synthase (EC 6.3.4.2), encoded by bvu:BVU_3353 or hhm:BN341_18130.
- ATP + NH3 + UTP → ADP + Phosphate + CTP + 2 H+ in the cytosol. Utp:Ammonia Ligase (Adp-Forming) (EC 6.3.4.2), encoded by bvu:BVU_3353 or hhm:BN341_18130.
- 2'-Deoxy-5-hydroxymethylcytidine-5'-diphosphate + ATP ⇌ 2'-Deoxy-5-hydroxymethylcytidine-5'-triphosphate + ADP in the cytosol. Atp:2'-Deoxy-5-Hydroxymethylcytidine-5'-Diphosphate Phosphotransferase (EC 2.7.4.6), encoded by bvu:BVU_0470.
- 5-Methylcytosine + H2O + H+ ⇌ Thymine + NH3 in the cytosol. 5-Methylcytosine aminohydrolase (EC 3.5.4.1), encoded by loki:Lokiarch_40350.
- Cytosine + H2O + H+ → NH3 + Uracil in the cytosol. Cytosine aminohydrolase (EC 3.5.4.1), encoded by loki:Lokiarch_40350.
- Orotidylic acid + H+ → CO2 + UMP in the cytosol. ODCase (EC 4.1.1.23), encoded by bvu:BVU_0095.
- 2',3'-Cyclic UMP + H2O ⇌ 3'-UMP + H+ in the cytosol. 2',3'-Cyclic UMP 3'-nucleotidohydrolase (EC 3.1.4.16), encoded by bvu:BVU_2726.
- H2O + 3'-UMP → Phosphate + Uridine in the cytosol. 3'-nucleotidase (3'-UMP) (EC 3.1.3.6), encoded by bvu:BVU_2726.
- 2',3'-Cyclic CMP + H2O ⇌ 3'-CMP + H+ in the cytosol. 2',3'-Cyclic CMP 3'-nucleotidohydrolase (EC 3.1.4.16), encoded by bvu:BVU_2726.
- H2O + 3'-CMP → Phosphate + Cytidine in the cytosol. 3'-nucleotidase (3'-cMP) (EC 3.1.3.6), encoded by bvu:BVU_2726.

Subsystem: Pyrimidine metabolism